# De Novo Triacylglycerol Biosynthesis TG(22:2(13Z,16Z)/24:1(15Z)/18:3(9Z,12Z,15Z)) (PW159028)

Organism: Bos taurus
Category: Metabolic
Propagated by homology from PW025980

## Description
A triglyceride (TG, triacylglycerol, TAG, or triacylglyceride) is an ester derived from glycerol and three fatty acids. Triglycerides are the main constituents of body fat in humans and other animals, as well as vegetable fat. They are also present in the blood to enable the bidirectional transference of adipose fat and blood glucose from the liver, and are a major component of human skin oils. (Wikipedia) De novo biosynthesis of triglycerides is also known as the phosphatidic acid pathway, and it is mainly associated with the liver and adipose tissue. All membrane-localized enzymes are coloured dark green in the image. First, dihydroxyacetone phosphate (or glycerone phosphate) from glycolysis is used by the cytosolic enzyme glycerol-3-phosphate dehydrogenase [NAD(+)] to synthesize sn-glycerol 3-phosphate. Second, the mitochondrial outer membrane enzyme glycerol-3-phosphate acyltransferase esterifies an acyl-group to the sn-1 position of sn-glycerol 3-phosphate to form 1-acyl-sn-glycerol 3-phosphate (lysophosphatidic acid or LPA). The next three steps are localized to the endoplasmic reticulum membrane. The enzyme 1-acyl-sn-glycerol-3-phosphate acyltransferase converts LPA into phosphatidic acid (1,2-diacyl-sn-glycerol 3-phosphate) by esterifying an acyl-group to the sn-2 position of the glycerol backbone. Next, magnesium-dependent phosphatidate phosphatase catalyzes the conversion of phosphatidic acid into diacylglycerol. Last, the enzyme diacylglycerol O-acyltransferase synthesizes triacylglycerol from diacylglycerol and a fatty acyl-CoA.

## Reactions among these elements
1. Dihydroxyacetone phosphate + NADH => Glycerol 3-phosphate + NAD; catalyst: Glycerol-3-phosphate dehydrogenase [NAD(+)], cytoplasmic (GPD1)
2. Docosadienoyl-CoA + Glycerol 3-phosphate => Coenzyme A + LysoPA(22:2(13Z,16Z)/0:0); catalyst: Glycerol-3-phosphate acyltransferase (GNPAT)
3. LysoPA(22:2(13Z,16Z)/0:0) + Nervonoyl-CoA => Coenzyme A + PA(22:2(13Z,16Z)/24:1(15Z)); catalyst: 1-Acyl-sn-glycerol-3-phosphate acyltransferase (AGPAT1)
4. PA(22:2(13Z,16Z)/24:1(15Z)) + Water => DG(22:2(13Z,16Z)/24:1(15Z)/0:0) + Phosphate; catalyst: Phosphatidate phosphatase
5. DG(22:2(13Z,16Z)/24:1(15Z)/0:0) + α-Linolenoyl-CoA => TG(22:2(13Z,16Z)/24:1(15Z)/18:3(9Z,12Z,15Z)) + Coenzyme A; catalyst: Diacylglycerol O-acyltransferase

## Proteins
Glycerol-3-phosphate dehydrogenase [NAD(+)], cytoplasmic (GPD1, Q5EA88)

## Metabolites
Coenzyme A; DG(22:2(13Z,16Z)/24:1(15Z)/0:0); Dihydroxyacetone phosphate; Docosadienoyl-CoA; Glycerol 3-phosphate; Hydrogen Ion; LysoPA(22:2(13Z,16Z)/0:0); NAD; NADH; Nervonoyl-CoA; PA(22:2(13Z,16Z)/24:1(15Z)); Phosphate; TG(22:2(13Z,16Z)/24:1(15Z)/18:3(9Z,12Z,15Z)); Water; α-Linolenoyl-CoA